One subsystem of Path2Models BMID000000141613, a genome-scale metabolic model of Thermoanaerobacter wiegelii Rt8.B1: 35 reactions and 32 genes.
The model assigns no subsystems; reactions are grouped by the KEGG pathway of their KEGG reaction, so a group may be only a fragment of its pathway. Arrows are two-way because the pipeline did not curate directions.

- H(+) + L-glutamine zwitterion + ADP + phosphate <-> NH4(+) + ATP + L-glutamate in the intracellular. L-Glutamate:ammonia ligase (ADP-forming) (EC 6.3.1.2), encoded by Thewi_0713 or Thewi_0922.
- H2O + NAD(+) + L-glutamate <-> H(+) + NADH(2-) + NH4(+) + 2-oxoglutarate in the intracellular. L-glutamate:NAD+ oxidoreductase (deaminating) (EC 1.4.1.2, 1.4.1.3, 1.4.1.4), encoded by Thewi_1299 or Thewi_0645 or Thewi_1323 or Thewi_1978 or Thewi_2520.
- 2-oxoglutarate + N(2)-acetyl-L-ornithine zwitterion <-> 2-acetamido-5-oxopentanoate + L-glutamate in the intracellular. N2-Acetyl-L-ornithine:2-oxoglutarate aminotransferase (EC 2.6.1.11), encoded by Thewi_2510.
- H(+) + N-acetyl-L-gamma-glutamyl phosphate(3-) + NADPH <-> 2-acetamido-5-oxopentanoate + NADP(+) + phosphate in the intracellular. N-acetyl-L-glutamate-5-semialdehyde:NADP+ 5-oxidoreductase (phosphrylating) (EC 1.2.1.38), encoded by Thewi_2513.
- 2 H(+) + (S)-1-pyrroline-5-carboxylate + NADPH <-> L-proline + NADP(+) in the intracellular. L-Proline:NADP+ 5-oxidoreductase (EC 1.5.1.2), encoded by Thewi_1317.
- H(+) + H(+) + NADPH + 1-pyrroline-3-hydroxy-5-carboxylate <-> NADP(+) + trans-4-hydroxy-L-proline zwitterion in the intracellular. trans-4-Hydroxy-L-proline:NADP+ 5-oxidoreductase (EC 1.5.1.12, 1.5.1.2), encoded by Thewi_1317.
- H(+) + H(+) + NADH(2-) + 1-pyrroline-3-hydroxy-5-carboxylate <-> NAD(+) + trans-4-hydroxy-L-proline zwitterion in the intracellular. trans-4-Hydroxy-L-proline:NAD+ 5-oxidoreductase (EC 1.5.1.12, 1.5.1.2), encoded by Thewi_1317.
- H(+) + FADH2 + 1-pyrroline-3-hydroxy-5-carboxylate <-> trans-4-hydroxy-L-proline zwitterion + FAD in the intracellular. trans-4-Hydroxy-L-proline:(acceptor) oxidoreductase (EC 1.5.-.-, 1.5.1.12, 1.5.99.8), encoded by Thewi_1317.
- H(+) + H(+) + NADH(2-) + (S)-1-pyrroline-5-carboxylate <-> L-proline + NAD(+) in the intracellular. L-Proline:NAD+ 5-oxidoreductase (EC 1.5.1.2, 1.5.99.8), encoded by Thewi_1317.
- H(+) + AH2 + (S)-1-pyrroline-5-carboxylate <-> L-proline + an oxidized electron acceptor in the intracellular. L-proline:(acceptor) oxidoreductase (EC 1.5.99.8), encoded by Thewi_1317.
- H(+) + L-gamma-glutamyl phosphate(2-) + NADPH <-> L-glutamic 5-semialdehyde zwitterion + NADP(+) + phosphate in the intracellular. L-glutamate-5-semialdehyde:NADP+ 5-oxidoreductase (phosphorylating) (EC 1.2.1.41), encoded by Thewi_1227.
- 4 H2O + 2 L-citrulline zwitterion + 2 nitric oxide + 3 NADP(+) <-> H(+) + 4 dioxygen + 3 NADPH + 2 L-argininium(1+) in the intracellular. L-Arginine,NADPH:oxygen oxidoreductase (nitric-oxide-forming) (EC 1.14.13.165, 1.14.13.39), encoded by Thewi_0112 or Thewi_0602.
- L-argininium(1+) + fumarate(2-) <-> (N(omega)-L-arginino)succinate(1-) in the intracellular. 2-(Nomega-L-arginino)succinate arginine-lyase (fumarate-forming) (EC 4.3.2.1), encoded by Thewi_2506.
- H(+) + diphosphate(3-) + AMP + (N(omega)-L-arginino)succinate(1-) <-> L-citrulline zwitterion + ATP + L-aspartate(1-) in the intracellular. L-Citrulline:L-aspartate ligase (AMP-forming) (EC 6.3.4.5), encoded by Thewi_2507.
- H(+) + L-citrulline zwitterion + phosphate <-> L-ornithinium(1+) + carbamoyl phosphate(2-) in the intracellular. Carbamoyl-phosphate:L-ornithine carbamoyltransferase (EC 2.1.3.3), encoded by Thewi_0603.
- L-ornithinium(1+) + N-acetyl-L-glutamate(2-) <-> N(2)-acetyl-L-ornithine zwitterion + L-glutamate in the intracellular. N2-Acetyl-L-ornithine:L-glutamate N-acetyltransferase (EC 2.3.1.35), encoded by Thewi_2512.
- H2O + N(2)-acetyl-L-ornithine zwitterion <-> L-ornithinium(1+) + acetate in the intracellular. N2-Acetyl-L-ornithine amidohydrolase (EC 3.5.1.14, 3.5.1.16), encoded by Thewi_2512.
- H(+) + CoA + N-acetyl-L-glutamate(2-) <-> acetyl-CoA(4-) + L-glutamate in the intracellular. acetyl-CoA:L-glutamate N-acetyltransferase (EC 2.1.4.1, 2.3.1.1), encoded by Thewi_2512.
- 2-oxoglutarate + 4-hydroxy-L-glutamate(1-) <-> L-glutamate + D-4-hydroxy-2-oxoglutarate in the intracellular. L-erythro-4-hydroxyglutamate:2-oxoglutarate aminotransferase (EC 2.6.1.1, 2.6.1.23), encoded by Thewi_1323.
- pyruvate + glyoxylate <-> D-4-hydroxy-2-oxoglutarate in the intracellular. D-4-Hydroxy-2-oxoglutarate glyoxylate-lyase (EC 4.1.1.3, 4.1.2.14, 4.1.3.16), encoded by Thewi_0248 or Thewi_1290 or Thewi_1760 or Thewi_0194 or Thewi_0206 or Thewi_1903.
- 4-hydroxy-L-glutamate(1-) + oxaloacetate <-> D-4-hydroxy-2-oxoglutarate + D-aspartate(1-) in the intracellular. D-Aspartate:2-oxoglutarate aminotransferase (EC 2.6.1.21), encoded by Thewi_1323.
- ATP + L-glutamate <-> L-gamma-glutamyl phosphate(2-) + ADP in the intracellular. ATP:L-glutamate 5-phosphotransferase (EC 2.7.2.11), encoded by Thewi_1226.
- putrescine + 2-oxoglutarate <-> 4-ammoniobutanal + L-glutamate in the intracellular. putrescine:2-oxoglutarate aminotransferase (EC 2.6.1.29, 2.6.1.82), encoded by Thewi_2304.
- H2O + L-glutamine zwitterion <-> NH4(+) + L-glutamate in the intracellular. L-Glutamine amidohydrolase (EC 1.4.1.13, 1.4.7.1, 3.5.1.2, 3.5.1.38, 4.3.3.6, 6.3.5.4, 6.3.5.5), encoded by Thewi_0713 or Thewi_0922.
- H2O + NADP(+) + L-glutamate <-> H(+) + NH4(+) + 2-oxoglutarate + NADPH in the intracellular. L-Glutamate:NADP+ oxidoreductase (deaminating) (EC 1.4.1.13, 1.4.1.2, 1.4.1.3, 1.4.1.4), encoded by Thewi_0645 or Thewi_1299 or Thewi_1323 or Thewi_1978 or Thewi_2520.
- 2 H(+) + carbamoyl phosphate(2-) + ADP <-> CO(2) + NH4(+) + ATP in the intracellular. ATP:carbamate phosphotransferase (EC 2.7.2.2), encoded by Thewi_0604.
- H(+) + S-adenosyl-L-methionine <-> CO(2) + S-adenosylmethioninaminium in the intracellular. S-adenosyl-L-methionine carboxy-lyase [(5-deoxy-5-adenosyl)(3-aminopropyl)methylsulfonium-forming] (EC 4.1.1.50), encoded by Thewi_1310.
- H(+) + spermidine(3+) + 5'-S-methyl-5'-thioadenosine <-> putrescine + S-adenosylmethioninaminium in the intracellular. S-adenosylmethioninamine:putrescine 3-aminopropyltransferase (EC 2.5.1.16), encoded by Thewi_1288.
- H(+) + 5'-S-methyl-5'-thioadenosine + spermine(4+) <-> spermidine(3+) + S-adenosylmethioninaminium in the intracellular. S-adenosylmethioninamine:spermidine 3-aminopropyltransferase (EC 2.5.1.16, 2.5.1.22), encoded by Thewi_1288.
- H2O + agmatinium(2+) <-> urea + putrescine in the intracellular. Agmatine amidinohydrolase (EC 3.5.3.11), encoded by Thewi_1289.
- 3 H(+) + carbamoyl phosphate(2-) + 2 ADP + phosphate <-> CO(2) + NH4(+) + H2O + 2 ATP in the intracellular. Carbon-dioxide:ammonia ligase (ADP-forming,carbamate-phosphorylating) (EC 6.3.4.16), encoded by Thewi_0604.
- H2O + 4-guanidiniumylbutanamide(1+) <-> 4-guanidinobutanoic acid zwitterion + NH4(+) in the intracellular. 4-Guanidinobutanamide amidohydrolase (EC 3.5.1.4), encoded by Thewi_1890.
- H2O + L-argininium(1+) <-> NH4(+) + L-citrulline zwitterion in the intracellular. L-Arginine iminohydrolase (EC 3.5.3.15, 3.5.3.6), encoded by Thewi_0112 or Thewi_0602.
- ATP + N-acetyl-L-glutamate(2-) <-> N-acetyl-L-gamma-glutamyl phosphate(3-) + ADP in the intracellular. ATP:N-acetyl-L-glutamate 5-phosphotransferase (EC 2.7.2.8), encoded by Thewi_2511.
- creatinine + H2O <-> creatine zwitterion in the intracellular. Creatinine amidohydrolase (EC 3.5.2.10), encoded by Thewi_1120.

Subsystem: Arginine and proline metabolism